Biosynthesis of siderophore group nonribosomal peptides - Corynebacterium diphtheriae 241
KEGG pathway cdp01053
Organism: Corynebacterium diphtheriae 241 (Prokaryotes > Bacteria > Actinomycetota > Corynebacterium)
The steps and any description are KEGG's general ones. This genome's genes are matched to them by orthology.
Class: Metabolism > Metabolism of terpenoids and polyketides

[Reactions]
Chorismate <=> Isochorismate (R01717, EC 5.4.4.2). Catalysed by isochorismate synthase: menF (CD241_1023).
2,3-Dihydroxybenzoate => Enterochelin. 6 ATP + 3 2,3-Dihydroxybenzoate + 3 L-Serine <=> Enterochelin + 6 AMP + 6 Diphosphate (R07644, EC 6.3.2.14). Catalysed by enterobactin synthetase component D / holo-[acyl-carrier protein] synthase: pptA (CD241_1418).
